aerobic respiration I (cytochrome c) in an organism or community that the file does not name
Subsystem of miBC2022_Adlercreutzia_murintestinalis_DSM112345-draft (thh32/MiMiC2), a genome-scale metabolic model of an organism or community that the file does not name. It holds 13 reactions and 5 genes.

1. quinone reductase (rxn05747_c0), EC 7.1.1.2, 1.6.5.3
   H+ + NADH + Menaquinone 7 → NAD + mql7  (cytosol)
   Genes: NODE_11_length_80567_cov_14.797304_21227_23224 and (NODE_11_length_80567_cov_14.797304_26515_28128 or NODE_13_length_66189_cov_14.588532_6347_7387) and NODE_11_length_80567_cov_14.797304_25019_26377 and NODE_8_length_92027_cov_14.737673_18702_20471

2. NADH:ubiquinone oxidoreductase (rxn06108_c0), EC 7.1.1.2, 1.6.5.3
   H+ + NADH + Q → NAD + QH2  (cytosol)
   Genes: NODE_11_length_80567_cov_14.797304_21227_23224 and (NODE_11_length_80567_cov_14.797304_26515_28128 or NODE_13_length_66189_cov_14.588532_6347_7387) and NODE_11_length_80567_cov_14.797304_25019_26377 and NODE_8_length_92027_cov_14.737673_18702_20471

3. NADH dehydrogenase (ubiquinone-8 & 3 protons) (periplasm) (rxn08972_c0), EC 7.1.1.2, 1.6.5.3
   5 H+ [cytosol] + NADH [cytosol] + Ubiquinone-8 [cytosol] ⇌ NAD [cytosol] + 4 H+ [extracellular space] + Ubiquinol-8 [cytosol]
   Genes: NODE_11_length_80567_cov_14.797304_21227_23224 and (NODE_11_length_80567_cov_14.797304_26515_28128 or NODE_13_length_66189_cov_14.588532_6347_7387) and NODE_11_length_80567_cov_14.797304_25019_26377 and NODE_8_length_92027_cov_14.737673_18702_20471

4. dihydronicotinamide adenine dinucleotide-coenzyme Q reductase (rxn08975_c0), EC 7.1.1.2, 1.6.5.3
   H+ + NADH + Ubiquinone-8 → NAD + Ubiquinol-8  (cytosol)
   Genes: NODE_11_length_80567_cov_14.797304_21227_23224 and (NODE_11_length_80567_cov_14.797304_26515_28128 or NODE_13_length_66189_cov_14.588532_6347_7387) and NODE_11_length_80567_cov_14.797304_25019_26377 and NODE_8_length_92027_cov_14.737673_18702_20471

5. Complex I dehydrogenase (rxn09523_c0), EC 7.1.1.2, 1.6.5.3
   H+ + NADH + Ubiquinone-6 → NAD + Ubiquinol-6  (cytosol)
   Genes: NODE_11_length_80567_cov_14.797304_21227_23224 and (NODE_11_length_80567_cov_14.797304_26515_28128 or NODE_13_length_66189_cov_14.588532_6347_7387) and NODE_11_length_80567_cov_14.797304_25019_26377 and NODE_8_length_92027_cov_14.737673_18702_20471

6. NADH dehydrogenase (menaquinone-7 & 4 protons) (rxn13727_c0), EC 7.1.1.2, 1.6.5.3
   5 H+ [cytosol] + NADH [cytosol] + Menaquinone 7 [cytosol] → NAD [cytosol] + 4 H+ [extracellular space] + mql7 [cytosol]
   Genes: NODE_11_length_80567_cov_14.797304_21227_23224 and (NODE_11_length_80567_cov_14.797304_26515_28128 or NODE_13_length_66189_cov_14.588532_6347_7387) and NODE_11_length_80567_cov_14.797304_25019_26377 and NODE_8_length_92027_cov_14.737673_18702_20471

7. NADH dehydrogenase (methylmenaquinone-7 & 4 protons) (rxn13729_c0), EC 7.1.1.2, 1.6.5.3
   5 H+ [cytosol] + NADH [cytosol] + methylmenaquinone 7 [cytosol] ⇌ NAD [cytosol] + 4 H+ [extracellular space] + methymenaquinol 7 [cytosol]
   Genes: NODE_11_length_80567_cov_14.797304_21227_23224 and (NODE_11_length_80567_cov_14.797304_26515_28128 or NODE_13_length_66189_cov_14.588532_6347_7387) and NODE_11_length_80567_cov_14.797304_25019_26377 and NODE_8_length_92027_cov_14.737673_18702_20471

8. NADH dehydrogenase (menaquinone-8 & 0 protons) (rxn08971_c0), EC 7.1.1.2, 1.6.5.3
   H+ + NADH + Menaquinone 8 → NAD + Menaquinol 8  (cytosol)
   Genes: NODE_11_length_80567_cov_14.797304_21227_23224 and (NODE_11_length_80567_cov_14.797304_26515_28128 or NODE_13_length_66189_cov_14.588532_6347_7387) and NODE_11_length_80567_cov_14.797304_25019_26377 and NODE_8_length_92027_cov_14.737673_18702_20471

9. NADH dehydrogenase (menaquinone-8 & 3 protons) (periplasm) (rxn08973_c0), EC 7.1.1.2, 1.6.5.3
   NAD [cytosol] + 3 H+ [extracellular space] + Menaquinol 8 [cytosol] → 4 H+ [cytosol] + NADH [cytosol] + Menaquinone 8 [cytosol]
   Genes: NODE_11_length_80567_cov_14.797304_21227_23224 and (NODE_11_length_80567_cov_14.797304_26515_28128 or NODE_13_length_66189_cov_14.588532_6347_7387) and NODE_11_length_80567_cov_14.797304_25019_26377 and NODE_8_length_92027_cov_14.737673_18702_20471

10. NADH dehydrogenase (menaquinone-8 & 2 protons) (rxn10123_c0), EC 7.1.1.2, 1.6.5.3
   3 H+ [cytosol] + NADH [cytosol] + Menaquinone 8 [cytosol] → NAD [cytosol] + 2 H+ [extracellular space] + Menaquinol 8 [cytosol]
   Genes: NODE_11_length_80567_cov_14.797304_21227_23224 and (NODE_11_length_80567_cov_14.797304_26515_28128 or NODE_13_length_66189_cov_14.588532_6347_7387) and NODE_11_length_80567_cov_14.797304_25019_26377 and NODE_8_length_92027_cov_14.737673_18702_20471

11. NADH dehydrogenase (demethylmenaquinone-8 & 3 protons) (periplasm) (rxn08974_c0), EC 7.1.1.2, 1.6.5.3
   NAD [cytosol] + 3 H+ [extracellular space] + 2-Demethylmenaquinol 8 [cytosol] → 4 H+ [cytosol] + NADH [cytosol] + 2-Demethylmenaquinone 8 [cytosol]
   Genes: NODE_11_length_80567_cov_14.797304_21227_23224 and (NODE_11_length_80567_cov_14.797304_26515_28128 or NODE_13_length_66189_cov_14.588532_6347_7387) and NODE_11_length_80567_cov_14.797304_25019_26377 and NODE_8_length_92027_cov_14.737673_18702_20471

12. quinone reductase (rxn08976_c0), EC 7.1.1.2, 1.6.5.3
   H+ + NADH + 2-Demethylmenaquinone 8 → NAD + 2-Demethylmenaquinol 8  (cytosol)
   Genes: NODE_11_length_80567_cov_14.797304_21227_23224 and (NODE_11_length_80567_cov_14.797304_26515_28128 or NODE_13_length_66189_cov_14.588532_6347_7387) and NODE_11_length_80567_cov_14.797304_25019_26377 and NODE_8_length_92027_cov_14.737673_18702_20471

13. NADH dehydrogenase (demethylmenaquinone-8 & 2.8 protons) (rxn10124_c0), EC 7.1.1.2, 1.6.5.3
   3.8 H+ [cytosol] + NADH [cytosol] + 2-Demethylmenaquinone 8 [cytosol] → NAD [cytosol] + 2.8 H+ [extracellular space] + 2-Demethylmenaquinol 8 [cytosol]
   Genes: NODE_11_length_80567_cov_14.797304_21227_23224 and (NODE_11_length_80567_cov_14.797304_26515_28128 or NODE_13_length_66189_cov_14.588532_6347_7387) and NODE_11_length_80567_cov_14.797304_25019_26377 and NODE_8_length_92027_cov_14.737673_18702_20471